# Two-component system - Leifsonia xyli subsp. cynodontis DSM 46306
KEGG pathway lxy02020
Organism: Leifsonia xyli subsp. cynodontis DSM 46306 (Prokaryotes > Bacteria > Actinomycetota > Leifsonia)
Derived from the reference map by orthology, which does not show that the pathway is active here.
Class: Environmental Information Processing > Signal transduction

Two-component signal transduction systems enable bacteria to sense, respond, and adapt to changes in their environment or in their intracellular state. Each two-component system consists of a sensor protein-histidine kinase (HK) and a response regulator (RR). In the prototypical two-component pathway, the sensor HK phosphorylates its own conserved His residue in response to a signal(s) in the environment. Subsequently, the phosphoryl group of HK is transferred onto a specific Asp residue on the RR. The activated RR can then effect changes in cellular physiology, often by regulating gene expression. Two-component pathways thus often enable cells to sense and respond to stimuli by inducing changes in transcription.

Interactions and regulation (reference wiring, genes placed by orthology)
* Key: -> activation, -| inhibition, => induced expression, =| repressed expression, --- binding, -+- dissociation, ..> indirect effect, -/- lost interaction, ... state change.
* Orthophosphate is linked to O159_06480 [senX3] (relation type not given)
* O159_06480 [senX3] -> O159_06490 [regX3] (phosphorylation)
* O159_06490 [regX3] => O159_22600 [pstS]; O159_06480 [senX3]
* CO is linked to O159_09440 [devS] (relation type not given)
* O159_09440 [devS] -> O159_09500 [devR] (phosphorylation)
* Nitric oxide is linked to O159_09440 [devS] (relation type not given)
* O159_22410 [mtrB] -> O159_22420 [mtrA] (phosphorylation)
* O159_22420 [mtrA] => O159_00010 [dnaA]

Genes
* O159_06480: two-component system sensor protein [K07768; EC 2.7.13.3]
* O159_06490: two-component system regulatory protein [K07776]
* O159_22600: phosphate porter [K02040]
* O159_12770: cytochrome oxidase assembly protein [K02259; EC 1.17.99.9]
* O159_09000: serine protease [K08372; EC 3.4.21.-]
* O159_22410: two-component system sensor protein [K07654; EC 2.7.13.3]
* O159_22420: two-component system regulatory protein [K07670]
* O159_00010: chromosome replication initiator DnaA [K02313]
* O159_14110: lysyl-tRNA synthetase [K14205; EC 2.3.2.3]
* O159_25700: transcription termination factor Rho [K07260; EC 3.4.17.14]
* O159_09440: two-component system sensor protein [K07682; EC 2.7.13.3]
* O159_09500: two-component system regulatory protein [K07695]
* O159_23710: hypothetical protein [K02283; EC 7.4.2.8]
* O159_23700: hypothetical protein [K12510]
* O159_15830: glutamine synthetase [K01915; EC 6.3.1.2]
* O159_15870: glutamine synthetase [K01915; EC 6.3.1.2]
* O159_03730: acetyl-CoA acyltransferase [K00626; EC 2.3.1.9]
* O159_24510: Na+/H+ dicarboxylate symporter [K11103]
* O159_14490: cytochrome D ubiquinol oxidase subunit I [K00425; EC 7.1.1.7]
* O159_14480: cytochrome D ubiquinol oxidase subunit II [K00426; EC 7.1.1.7]
* O159_06050: chromosome partitioning protein [K25307; EC 3.1.3.48]
* O159_03010: UDP-N-acetylglucosamine 2-epimerase [K01791; EC 5.1.3.14]
